Organism: Mus musculus
Category: Metabolite Pathway / Metabolic

Summary
A triglyceride (TG, triacylglycerol, TAG, or triacylglyceride) is an ester derived from glycerol and three fatty acids. Triglycerides are the main constituents of body fat in humans and other animals, as well as vegetable fat. They are also present in the blood to enable the bidirectional transference of adipose fat and blood glucose from the liver, and are a major component of human skin oils (Wikipedia). De novo biosynthesis of triglycerides is also known as the phosphatidic acid pathway, and it is mainly associated with the liver and adipose tissue. All membrane-localized enzymes are coloured dark green in the image. First, dihydroxyacetone phosphate (or glycerone phosphate) from glycolysis is used by the cytosolic enzyme glycerol-3-phosphate dehydrogenase [NAD(+)] to synthesize sn-glycerol 3-phosphate. Second, the mitochondrial outer membrane enzyme glycerol-3-phosphate acyltransferase esterifies an acyl-group to the sn-1 position of sn-glycerol 3-phosphate to form 1-acyl-sn-glycerol 3-phosphate (lysophosphatidic acid or LPA). The next three steps are localized to the endoplasmic reticulum membrane. The enzyme 1-acyl-sn-glycerol-3-phosphate acyltransferase converts LPA into phosphatidic acid (1,2-diacyl-sn-glycerol 3-phosphate) by esterifying an acyl-group to the sn-2 position of the glycerol backbone. Next, magnesium-dependent phosphatidate phosphatase catalyzes the conversion of phosphatidic acid into diacylglycerol. Last, the enzyme diacylglycerol O-acyltransferase synthesizes triacylglycerol from diacylglycerol and a fatty acyl-CoA.

Steps
1. NADH + Dihydroxyacetone phosphate + Hydrogen Ion => NAD + Glycerol 3-phosphate; enzyme: Glycerol-3-phosphate dehydrogenase [NAD(+)], cytoplasmic (Gpd1)
2. Eicosadienoyl-CoA + Glycerol 3-phosphate => Coenzyme A + LPA(20:2(11Z,14Z)/0:0); enzyme: Glycerol-3-phosphate acyltransferase 1, mitochondrial (Gpam)
3. Transport: LPA(20:2(11Z,14Z)/0:0) [Mitochondrial Outer Membrane] => LPA(20:2(11Z,14Z)/0:0) [Endoplasmic Reticulum Membrane]
4. Nervonoyl-CoA + LPA(20:2(11Z,14Z)/0:0) => Coenzyme A + PA(20:2(11Z,14Z)/24:1(15Z)); enzyme: 1-acyl-sn-glycerol-3-phosphate acyltransferase beta (Agpat2)
5. Water + PA(20:2(11Z,14Z)/24:1(15Z)) => DG(20:2(11Z,14Z)/24:1(15Z)/0:0) + Phosphate; enzyme: Phosphatidate phosphatase LPIN1 (Lpin1)
6. Nervonoyl-CoA + DG(20:2(11Z,14Z)/24:1(15Z)/0:0) => Coenzyme A + TG(20:2(11Z,14Z)/24:1(15Z)/24:1(15Z)); enzyme: Diacylglycerol O-acyltransferase 1 (Dgat1)

Linked pathways
Glycolysis via Dihydroxyacetone phosphate

Proteins
Diacylglycerol O-acyltransferase 1 (Dgat1, Q9Z2A7); Glycerol-3-phosphate acyltransferase 1, mitochondrial (Gpam, Q61586); Phosphatidate phosphatase LPIN1 (Lpin1, Q91ZP3); 1-acyl-sn-glycerol-3-phosphate acyltransferase beta (Agpat2, Q8K3K7); Glycerol-3-phosphate dehydrogenase [NAD(+)], cytoplasmic (Gpd1, P13707)

Metabolites
Coenzyme A; DG(20:2(11Z,14Z)/24:1(15Z)/0:0); Dihydroxyacetone phosphate; Eicosadienoyl-CoA; Glycerol 3-phosphate; Hydrogen Ion; LPA(20:2(11Z,14Z)/0:0); NAD; NADH; Nervonoyl-CoA; PA(20:2(11Z,14Z)/24:1(15Z)); Phosphate; TG(20:2(11Z,14Z)/24:1(15Z)/24:1(15Z)); Water

References
PMID 8944226, PMID 3027100, PMID 3755721, PMID 3015943, PMID 11792863, PMID 11138012, PMID 16141072

Pathway: De Novo Triacylglycerol Biosynthesis TG(20:2(11Z,14Z)/24:1(15Z)/24:1(15Z)) (SMP0067843, PW068853)